Pathway: Metabolic pathways - Macrococcus epidermidis (part 5 of 5)
KEGG pathway mepi01100
Organism: Macrococcus epidermidis (Prokaryotes > Bacteria > Bacilli > Macrococcus)
Projected from a reference pathway through KEGG orthologs, so not all of it need apply to this organism.
Only part of this genome's gene assignments is listed here.

[Further reactions]
  4-Amino-5-aminomethyl-2-methylpyrimidine <=> 4-Amino-5-hydroxymethyl-2-methylpyrimidine. 4-Amino-5-aminomethyl-2-methylpyrimidine + H2O <=> 4-Amino-5-hydroxymethyl-2-methylpyrimidine + Ammonia (R09993, EC 3.5.99.2). Catalysed by thiaminase (transcriptional activator TenA): tenA.
  Thymine <=> Thymidine. Thymidine + Orthophosphate <=> Thymine + 2-Deoxy-D-ribose 1-phosphate (R01570, EC 2.4.2.2). Catalysed by pyrimidine-nucleoside phosphorylase: KFV12_11915.
  Thymidine <=> dTMP. ATP + Thymidine <=> ADP + dTMP (R01567, EC 2.7.1.21). Catalysed by thymidine kinase: KFV12_11785.
  Biotin <=> Biotinyl-5'-AMP. ATP + Biotin <=> Diphosphate + Biotinyl-5'-AMP (R01074, EC 6.3.4.15). Catalysed by BirA family transcriptional regulator, biotin operon repressor / biotin---[acetyl-CoA-carboxylase] ligase: KFV12_07535.
  Biotinyl-5'-AMP <=> Holo-[carboxylase]. Biotinyl-5'-AMP + Apo-[carboxylase] <=> AMP + Holo-[carboxylase] (R05145, EC 6.3.4.15). Catalysed by BirA family transcriptional regulator, biotin operon repressor / biotin---[acetyl-CoA-carboxylase] ligase: KFV12_07535.
  HCO3- <=> CO2. HCO3- + H+ <=> CO2 + H2O (R10092, EC 4.2.1.1). Catalysed by carbonic anhydrase: KFV12_10745.
  Starch <=> Dextrin. Starch <=> Dextrin + Maltose (R02112, EC 3.2.1.1). Catalysed by alpha-amylase: KFV12_02580.
  Maltodextrin <=> Maltose. Maltodextrin + H2O <=> Maltose (R11262, EC 3.2.1.1). Catalysed by alpha-amylase: KFV12_02580.
  Maltose <=> D-Glucose. Maltose + H2O <=> 2 D-Glucose (R00028, EC 3.2.1.20). Catalysed by alpha-glucosidase: KFV12_01555, KFV12_02920.
  Tetrahydrobiopterin <=> 7,8-Dihydrobiopterin. Tetrahydrobiopterin + NADP+ <=> 7,8-Dihydrobiopterin + NADPH + H+ (R11765, EC 1.5.1.3). Catalysed by dihydrofolate reductase: KFV12_07375.
  Reduced FMN <=> FMN. Reduced FMN + NADP+ <=> FMN + NADPH + H+ (R05706, EC 1.5.1.38). Catalysed by FMN reductase (NADPH): nfsA (KFV12_10375).
  S-(Hydroxymethyl)glutathione <=> S-Formylglutathione. S-(Hydroxymethyl)glutathione + NAD+ <=> S-Formylglutathione + NADH + H+ (R06983, EC 1.1.1.284). Catalysed by S-(hydroxymethyl)glutathione dehydrogenase / alcohol dehydrogenase: KFV12_00645.
  Molybdoenzyme molybdenum cofactor <=> Guanylyl molybdenum cofactor. Molybdoenzyme molybdenum cofactor + GTP <=> Guanylyl molybdenum cofactor + Diphosphate (R11581, EC 2.7.7.77). Catalysed by molybdenum cofactor guanylyltransferase: KFV12_01440.
  5-Oxoproline <=> L-Glutamate. ATP + 5-Oxoproline + 2 H2O <=> ADP + Orthophosphate + L-Glutamate (R00251, EC 3.5.2.9). Catalysed by 5-oxoprolinase (ATP-hydrolysing) subunit A: KFV12_10005.
  Propanoate <=> Propanoyl-CoA. ATP + Propanoate + CoA <=> AMP + Diphosphate + Propanoyl-CoA (R00925, EC 6.2.1.1). Catalysed by acetyl-CoA synthetase: acsA.
  Propanoate <=> Propanoyl phosphate. ATP + Propanoate <=> ADP + Propanoyl phosphate (R01353, EC 2.7.2.1). Catalysed by acetate kinase: KFV12_09335.
  D-Tagatose 6-phosphate <=> D-Tagatose 1,6-bisphosphate. D-Tagatose 6-phosphate + ATP <=> D-Tagatose 1,6-bisphosphate + ADP (R03236, EC 2.7.1.11). Catalysed by 6-phosphofructokinase 1: pfkA.
  D-Tagatose 6-phosphate <=> D-Tagatose 1,6-bisphosphate. CTP + D-Tagatose 6-phosphate <=> CDP + D-Tagatose 1,6-bisphosphate (R03237, EC 2.7.1.11). Catalysed by 6-phosphofructokinase 1: pfkA.
  D-Tagatose 6-phosphate <=> D-Tagatose 1,6-bisphosphate. UTP + D-Tagatose 6-phosphate <=> UDP + D-Tagatose 1,6-bisphosphate (R03238, EC 2.7.1.11). Catalysed by 6-phosphofructokinase 1: pfkA.
  D-Tagatose 6-phosphate <=> D-Tagatose 1,6-bisphosphate. ITP + D-Tagatose 6-phosphate <=> IDP + D-Tagatose 1,6-bisphosphate (R03239, EC 2.7.1.11). Catalysed by 6-phosphofructokinase 1: pfkA.
  myo-Inositol 4-phosphate <=> myo-Inositol. myo-Inositol 4-phosphate + H2O <=> myo-Inositol + Orthophosphate (R01186, EC 3.1.3.25). Catalysed by myo-inositol-1(or 4)-monophosphatase: KFV12_05145.
  4-Aminobutyraldehyde <=> 4-Aminobutanoate. 4-Aminobutyraldehyde + NADP+ + H2O <=> 4-Aminobutanoate + NADPH + H+ (R01986, EC 1.2.1.3). Catalysed by aldehyde dehydrogenase (NAD+): KFV12_03205.
  4-Aminobutyraldehyde <=> 4-Aminobutanoate. 4-Aminobutyraldehyde + NAD+ + H2O <=> 4-Aminobutanoate + NADH + H+ (R02549, EC 1.2.1.3). Catalysed by aldehyde dehydrogenase (NAD+): KFV12_03205.
  5-Hydroxy-N-formylkynurenine <=> 5-Hydroxykynurenine. 5-Hydroxy-N-formylkynurenine + H2O <=> 5-Hydroxykynurenine + Formate (R04911, EC 3.5.1.9). Catalysed by arylformamidase: KFV12_11205.
  3,4-Dihydroxymandelaldehyde <=> 3,4-Dihydroxyphenylethyleneglycol. 3,4-Dihydroxyphenylethyleneglycol + NAD+ <=> 3,4-Dihydroxymandelaldehyde + NADH + H+ (R04880, EC 1.1.1.1). Catalysed by S-(hydroxymethyl)glutathione dehydrogenase / alcohol dehydrogenase: KFV12_00645.
  L-Glutamate 5-semialdehyde <=> L-Glutamate. L-Glutamate 5-semialdehyde + NAD+ + H2O <=> L-Glutamate + NADH + H+ (R00245, EC 1.2.1.88). Catalysed by 1-pyrroline-5-carboxylate dehydrogenase: pruA.
  3'-Phosphoadenylyl sulfate <=> Adenylyl sulfate. 3'-Phosphoadenylyl sulfate + H2O <=> Adenylyl sulfate + Orthophosphate (R00508, EC 3.1.3.7). Catalysed by bifunctional oligoribonuclease and PAP phosphatase NrnA: KFV12_09295.
  Raffinose <=> Melibiose. Raffinose + H2O <=> Melibiose + D-Fructose (R02410, EC 3.2.1.26). Catalysed by beta-fructofuranosidase: KFV12_11450.
  Stachyose <=> D-Gal alpha 1->6D-Gal alpha 1->6D-Glucose. Stachyose + H2O <=> D-Gal alpha 1->6D-Gal alpha 1->6D-Glucose + D-Fructose (R03635, EC 3.2.1.26). Catalysed by beta-fructofuranosidase: KFV12_11450.
  sn-Glycerol 3-phosphate <=> Glycerone phosphate. sn-Glycerol 3-phosphate + NAD+ <=> Glycerone phosphate + NADH + H+ (R00842, EC 1.1.1.94). Catalysed by glycerol-3-phosphate dehydrogenase (NAD(P)+): KFV12_07740.
  sn-Glycerol 3-phosphate <=> Glycerone phosphate. sn-Glycerol 3-phosphate + NADP+ <=> Glycerone phosphate + NADPH + H+ (R00844, EC 1.1.1.94). Catalysed by glycerol-3-phosphate dehydrogenase (NAD(P)+): KFV12_07740.
  sn-Glycerol 3-phosphate <=> Glycerol. ATP + Glycerol <=> ADP + sn-Glycerol 3-phosphate (R00847, EC 2.7.1.30). Catalysed by glycerol kinase: glpK (KFV12_06345).
  sn-Glycerol 3-phosphate <=> Glycerone phosphate. sn-Glycerol 3-phosphate + FAD <=> Glycerone phosphate + FADH2 (R00848, EC 1.1.5.3). Catalysed by glycerol-3-phosphate dehydrogenase: KFV12_06350.
  sn-Glycerol 3-phosphate <=> 1-Acyl-sn-glycerol 3-phosphate. Acyl phosphate + sn-Glycerol 3-phosphate <=> 1-Acyl-sn-glycerol 3-phosphate + Orthophosphate (R12241, EC 2.3.1.275). Catalysed by acyl phosphate:glycerol-3-phosphate acyltransferase: plsY (KFV12_06620).
  1,2-Diacyl-sn-glycerol <=> Phosphatidate. ATP + 1,2-Diacyl-sn-glycerol <=> ADP + Phosphatidate (R02240, EC 2.7.1.107). Catalysed by diacylglycerol kinase (ATP): KFV12_10870.
  1,2-Diacyl-sn-glycerol <=> 3-D-Glucosyl-1,2-diacylglycerol. UDP-glucose + 1,2-Diacyl-sn-glycerol <=> UDP + 3-D-Glucosyl-1,2-diacylglycerol (R02689, EC 2.4.1.315). Catalysed by processive 1,2-diacylglycerol beta-glucosyltransferase: KFV12_04690.
  3-D-Glucosyl-1,2-diacylglycerol <=> Diglucosyldiacylglycerol. 3-D-Glucosyl-1,2-diacylglycerol + UDP-glucose <=> Diglucosyldiacylglycerol + UDP (R04377, EC 2.4.1.315). Catalysed by processive 1,2-diacylglycerol beta-glucosyltransferase: KFV12_04690.
  Diglucosyldiacylglycerol <=> Glycerophosphoglycoglycerolipid. Phosphatidylglycerol + Diglucosyldiacylglycerol <=> 1,2-Diacyl-sn-glycerol + Glycerophosphoglycoglycerolipid (R05081, EC 2.7.8.20). Catalysed by lipoteichoic acid synthase: ltaS (KFV12_03705).
  alpha-Kojibiosyldiacylglycerol <=> Glycerophosphoglycoglycerolipid. Phosphatidylglycerol + alpha-Kojibiosyldiacylglycerol <=> 1,2-Diacyl-sn-glycerol + Glycerophosphoglycoglycerolipid (R10849, EC 2.7.8.20). Catalysed by lipoteichoic acid synthase: ltaS.
  N-Acetyl-D-glucosamine 6-phosphate <=> D-Glucosamine 6-phosphate. N-Acetyl-D-glucosamine 6-phosphate + H2O <=> D-Glucosamine 6-phosphate + Acetate (R02059, EC 3.5.1.25). Catalysed by N-acetylglucosamine-6-phosphate deacetylase: nagA (KFV12_00665).
  3-(Methylthio)propanoate <=> 1,2-Dihydroxy-5-(methylthio)pent-1-en-3-one. 1,2-Dihydroxy-5-(methylthio)pent-1-en-3-one + Oxygen <=> 3-(Methylthio)propanoate + Formate + CO (R07363, EC 1.13.11.53). Catalysed by 1,2-dihydroxy-3-keto-5-methylthiopentene dioxygenase: KFV12_12370.
  CDP-diacylglycerol <=> Phosphatidylglycerophosphate. CDP-diacylglycerol + sn-Glycerol 3-phosphate <=> CMP + Phosphatidylglycerophosphate (R01801, EC 2.7.8.5). Catalysed by CDP-diacylglycerol---glycerol-3-phosphate 3-phosphatidyltransferase: pgsA (KFV12_06190).
  Cardiolipin <=> Phosphatidylglycerol. 2 Phosphatidylglycerol <=> Cardiolipin + Glycerol (R07390, EC 2.7.8.-). Catalysed by cardiolipin synthase A/B: cls (KFV12_11620).
  D-Glucose 6-phosphate <=> D-Glucose. ATP + D-Glucose <=> ADP + D-Glucose 6-phosphate (R00299, EC 2.7.1.2). Catalysed by glucokinase: KFV12_08235.
  D-Glucose 6-phosphate <=> D-Fructose 6-phosphate (R00771, EC 5.3.1.9). Catalysed by glucose-6-phosphate isomerase: KFV12_04455.
  D-Ornithine <=> 5-Amino-2-oxopentanoic acid. D-Ornithine + 2-Oxo acid <=> 5-Amino-2-oxopentanoic acid + D-Amino acid (R02459, EC 2.6.1.21). Catalysed by D-alanine transaminase: dat.
  Glutathione disulfide <=> Glutathione. 2 Glutathione + NADP+ <=> Glutathione disulfide + NADPH + H+ (R00115, EC 1.8.1.7). Catalysed by glutathione reductase (NADPH): KFV12_00580.
  Glutathione disulfide <=> Glutathione. Hydrogen peroxide + 2 Glutathione <=> Glutathione disulfide + 2 H2O (R00274, EC 1.11.1.9). Catalysed by glutathione peroxidase: KFV12_06370.
  Nitroalkane <=> Nitrite. Ethylnitronate + Oxygen + Reduced FMN <=> Acetaldehyde + Nitrite + FMN + H2O (R00025, EC 1.13.12.16). Catalysed by nitronate monooxygenase: KFV12_02240.
  Peptide <=> L-Proline. Peptide + H2O <=> L-Proline + Peptide (R00135, EC 3.4.11.5). Catalysed by proline iminopeptidase: KFV12_05520.
  L-Asparagine <=> L-Aspartate. L-Asparagine + H2O <=> L-Aspartate + Ammonia (R00485, EC 3.5.1.1). Catalysed by L-asparaginase: KFV12_07760.
  Formamide <=> Ammonia. Formamide + H2O <=> Formate + Ammonia (R00524, EC 3.5.1.49). Catalysed by formamidase: KFV12_09975.
  ITP <=> IMP. ITP + H2O <=> IMP + Diphosphate (R00720, EC 3.6.1.66). Catalysed by XTP/dITP diphosphohydrolase: KFV12_08935.
  ITP <=> IDP. ATP + IDP <=> ADP + ITP (R00722, EC 2.7.4.6). Catalysed by nucleoside-diphosphate kinase: ndk.
  Ethanol <=> Acetaldehyde. Ethanol + NAD+ <=> Acetaldehyde + NADH + H+ (R00754, EC 1.1.1.1). Catalysed by S-(hydroxymethyl)glutathione dehydrogenase / alcohol dehydrogenase: KFV12_00645.
  D-Ribose <=> D-Ribose 5-phosphate. ATP + D-Ribose <=> ADP + D-Ribose 5-phosphate (R01051, EC 2.7.1.15). Catalysed by ribokinase: rbsK (KFV12_02990).
  ADP-ribose <=> D-Ribose 5-phosphate. ADP-ribose + H2O <=> AMP + D-Ribose 5-phosphate (R01054, EC 3.6.1.13, 3.6.1.-). Catalysed by ADP-ribose diphosphatase: KFV12_07860.
  Butanoylphosphate <=> Butanoyl-CoA. Butanoyl-CoA + Orthophosphate <=> CoA + Butanoylphosphate (R01174, EC 2.3.1.19). Catalysed by phosphate butyryltransferase: KFV12_00905.
  O-Acetyl-L-homoserine <=> L-Homocysteine. O-Acetyl-L-homoserine + Hydrogen sulfide <=> L-Homocysteine + Acetate (R01287, EC 2.5.1.49). Catalysed by O-acetylhomoserine (thiol)-lyase: KFV12_01055.
  2-Oxosuccinamate <=> Oxaloacetate. 2-Oxosuccinamate + H2O <=> Oxaloacetate + Ammonia (R00348, EC 3.5.1.3). Catalysed by omega-amidase: KFV12_11030.
  Acyl-[acyl-carrier protein] <=> trans-2,3-Dehydroacyl-[acyl-carrier protein]. Acyl-[acyl-carrier protein] + NADP+ <=> trans-2,3-Dehydroacyl-[acyl-carrier protein] + NADPH + H+ (R01404, EC 1.3.1.10). Catalysed by enoyl-[acyl-carrier protein] reductase I: fabI.
  Deoxycytidine <=> dCMP. ATP + Deoxycytidine <=> ADP + dCMP (R01666, EC 2.7.1.74). Catalysed by deoxyadenosine/deoxycytidine kinase: KFV12_12500.
  Butanoylphosphate <=> Butanoic acid. ATP + Butanoic acid <=> ADP + Butanoylphosphate (R01688, EC 2.7.2.7). Catalysed by butyrate kinase: buk (KFV12_00910).
  (R)-S-Lactoylglutathione <=> (R)-Lactate. (R)-S-Lactoylglutathione + H2O <=> Glutathione + (R)-Lactate (R01736, EC 3.1.2.6). Catalysed by hydroxyacylglutathione hydrolase: KFV12_08220.
  O-Acetyl-L-homoserine <=> L-Homoserine. Acetyl-CoA + L-Homoserine <=> CoA + O-Acetyl-L-homoserine (R01776, EC 2.3.1.31). Catalysed by homoserine O-succinyltransferase/O-acetyltransferase: KFV12_01050.
  O-Acetyl-L-homoserine <=> L-Homocysteine. O-Acetyl-L-homoserine + Thiosulfate + Thioredoxin + H+ <=> L-Homocysteine + Sulfite + Thioredoxin disulfide + Acetate (R02026). Catalysed by O-acetylhomoserine (thiol)-lyase: KFV12_01055.
  Imidazole-4-acetaldehyde <=> Imidazole-4-acetate. Imidazole-4-acetaldehyde + NAD+ + H2O <=> Imidazole-4-acetate + NADH + H+ (R04065, EC 1.2.1.3). Catalysed by aldehyde dehydrogenase (NAD+): KFV12_03205.
  Nicotinamide-beta-riboside <=> Nicotinamide. Nicotinamide-beta-riboside + Orthophosphate <=> Nicotinamide + alpha-D-Ribose 1-phosphate (R02294, EC 2.4.2.1). Catalysed by purine-nucleoside phosphorylase: deoD.
  Nicotinamide D-ribonucleotide <=> NAD+. ATP + Nicotinamide D-ribonucleotide <=> Diphosphate + NAD+ (R00137, EC 2.7.7.1, 2.7.7.18). Catalysed by nicotinate-nucleotide adenylyltransferase: nadD; HTH-type transcriptional regulator, transcriptional repressor of NAD biosynthesis genes: KFV12_09680.
  Nicotinamide-beta-riboside <=> Nicotinamide D-ribonucleotide. ATP + Nicotinamide-beta-riboside <=> ADP + Nicotinamide D-ribonucleotide (R02324, EC 2.7.1.22). Catalysed by HTH-type transcriptional regulator, transcriptional repressor of NAD biosynthesis genes: KFV12_09680.
  Deoxycytidine <=> Deoxyuridine. Deoxycytidine + H2O <=> Deoxyuridine + Ammonia (R02485, EC 3.5.4.5). Catalysed by cytidine deaminase: KFV12_00155, KFV12_00480, cdd.
  Deoxyuridine <=> dUMP. ATP + Deoxyuridine <=> ADP + dUMP (R02099, EC 2.7.1.21). Catalysed by thymidine kinase: KFV12_11785.
  Deoxyuridine <=> Uracil. Deoxyuridine + Orthophosphate <=> Uracil + 2-Deoxy-D-ribose 1-phosphate (R02484, EC 2.4.2.2, 2.4.2.1). Catalysed by pyrimidine-nucleoside phosphorylase: KFV12_11915; purine-nucleoside phosphorylase: deoD.
  (R)-S-Lactoylglutathione <=> Methylglyoxal. (R)-S-Lactoylglutathione <=> Glutathione + Methylglyoxal (R02530, EC 4.4.1.5). Catalysed by lactoylglutathione lyase: KFV12_09670, KFV12_09805.
  beta-D-Fructose 6-phosphate <=> alpha-D-Glucose 6-phosphate. alpha-D-Glucose 6-phosphate <=> beta-D-Fructose 6-phosphate (R02740, EC 5.3.1.9). Catalysed by glucose-6-phosphate isomerase: KFV12_04455.
  2-Deoxy-D-ribose 1-phosphate <=> 2-Deoxy-D-ribose 5-phosphate (R02749, EC 5.4.2.7). Catalysed by phosphopentomutase: deoB.
  2-Deoxy-D-ribose 5-phosphate <=> D-Glyceraldehyde 3-phosphate. 2-Deoxy-D-ribose 5-phosphate <=> D-Glyceraldehyde 3-phosphate + Acetaldehyde (R01066, EC 4.1.2.4). Catalysed by deoxyribose-phosphate aldolase: deoC (KFV12_11920).
  2-Deoxy-D-ribose 5-phosphate <=> Deoxyribose. 2-Deoxy-D-ribose 5-phosphate + ADP <=> Deoxyribose + ATP (R02750, EC 2.7.1.15). Catalysed by ribokinase: rbsK.
  3-Oxoacyl-[acyl-carrier protein] <=> (3R)-3-Hydroxyacyl-[acyl-carrier protein]. (3R)-3-Hydroxyacyl-[acyl-carrier protein] + NADP+ <=> 3-Oxoacyl-[acyl-carrier protein] + NADPH + H+ (R02767, EC 1.1.1.100). Catalysed by 3-oxoacyl-[acyl-carrier protein] reductase: KFV12_03350, fabG, KFV12_05560, KFV12_06175.
  (3R)-3-Hydroxyacyl-[acyl-carrier protein] <=> trans-2,3-Dehydroacyl-[acyl-carrier protein]. (3R)-3-Hydroxyacyl-[acyl-carrier protein] <=> trans-2,3-Dehydroacyl-[acyl-carrier protein] + H2O (R10208, EC 4.2.1.59). Catalysed by 3-hydroxyacyl-[acyl-carrier-protein] dehydratase: fabZ.
  UDP-N-acetylmuramoyl-L-alanine <=> UDP-N-acetylmuramoyl-L-alanyl-D-glutamate. ATP + UDP-N-acetylmuramoyl-L-alanine + D-Glutamate <=> ADP + Orthophosphate + UDP-N-acetylmuramoyl-L-alanyl-D-glutamate (R02783, EC 6.3.2.9). Catalysed by UDP-N-acetylmuramoylalanine--D-glutamate ligase: KFV12_05325.
  UDP-N-acetylmuramoyl-L-alanyl-D-glutamate <=> UDP-N-acetylmuramoyl-L-alanyl-gamma-D-glutamyl-L-lysine. ATP + UDP-N-acetylmuramoyl-L-alanyl-D-glutamate + L-Lysine <=> ADP + Orthophosphate + UDP-N-acetylmuramoyl-L-alanyl-gamma-D-glutamyl-L-lysine (R02786, EC 6.3.2.7). Catalysed by UDP-N-acetylmuramoyl-L-alanyl-D-glutamate-L-lysine ligase: KFV12_04705.
  UDP-N-acetylmuramoyl-L-alanyl-gamma-D-glutamyl-L-lysine <=> UDPMurNAc(oyl-L-Ala-D-gamma-Glu-L-Lys-D-Ala-D-Ala). ATP + UDP-N-acetylmuramoyl-L-alanyl-gamma-D-glutamyl-L-lysine + D-Alanyl-D-alanine <=> ADP + Orthophosphate + UDPMurNAc(oyl-L-Ala-D-gamma-Glu-L-Lys-D-Ala-D-Ala) (R04573, EC 6.3.2.10). Catalysed by UDP-N-acetylmuramoyl-tripeptide--D-alanyl-D-alanine ligase: KFV12_11605.
  UDPMurNAc(oyl-L-Ala-D-gamma-Glu-L-Lys-D-Ala-D-Ala) <=> MurAc(oyl-L-Ala-D-gamma-Glu-L-Lys-D-Ala-D-Ala)-diphospho-undecaprenol. UDPMurNAc(oyl-L-Ala-D-gamma-Glu-L-Lys-D-Ala-D-Ala) + di-trans,poly-cis-Undecaprenyl phosphate <=> UMP + MurAc(oyl-L-Ala-D-gamma-Glu-L-Lys-D-Ala-D-Ala)-diphospho-undecaprenol (R05629, EC 2.7.8.13). Catalysed by phospho-N-acetylmuramoyl-pentapeptide-transferase: mraY.
  MurAc(oyl-L-Ala-D-gamma-Glu-L-Lys-D-Ala-D-Ala)-diphospho-undecaprenol <=> Undecaprenyl-diphospho-N-acetylmuramoyl-(N-acetylglucosamine)-L-alanyl-gamma-D-glutamyl-L-lysyl-D-alanyl-D-alanine. MurAc(oyl-L-Ala-D-gamma-Glu-L-Lys-D-Ala-D-Ala)-diphospho-undecaprenol + UDP-N-acetyl-alpha-D-glucosamine <=> Undecaprenyl-diphospho-N-acetylmuramoyl-(N-acetylglucosamine)-L-alanyl-gamma-D-glutamyl-L-lysyl-D-alanyl-D-alanine + UDP (R05662, EC 2.4.1.227). Catalysed by UDP-N-acetylglucosamine--N-acetylmuramyl-(pentapeptide) pyrophosphoryl-undecaprenol N-acetylglucosamine transferase: KFV12_07330.
  Undecaprenyl-diphospho-N-acetylmuramoyl-(N-acetylglucosamine)-L-alanyl-gamma-D-glutamyl-L-lysyl-D-alanyl-D-alanine <=> Undecaprenyl-diphospho-N-acetylmuramoyl-(N-acetylglucosamine)-L-alanyl-D-isoglutaminyl-L-lysyl-D-alanyl-D-alanine. ATP + Undecaprenyl-diphospho-N-acetylmuramoyl-(N-acetylglucosamine)-L-alanyl-gamma-D-glutamyl-L-lysyl-D-alanyl-D-alanine + Ammonia <=> ADP + Orthophosphate + Undecaprenyl-diphospho-N-acetylmuramoyl-(N-acetylglucosamine)-L-alanyl-D-isoglutaminyl-L-lysyl-D-alanyl-D-alanine (R05030, EC 6.3.5.13). Catalysed by lipid II isoglutaminyl synthase (glutamine-hydrolysing): KFV12_10790; lipid II isoglutaminyl synthase (glutamine-hydrolysing): KFV12_10795.
  Undecaprenyl-diphospho-N-acetylmuramoyl-(N-acetylglucosamine)-L-alanyl-D-isoglutaminyl-L-lysyl-D-alanyl-D-alanine <=> Undecaprenyl-diphospho-N-acetylmuramoyl-(N-acetylglucosamine)-L-alanyl-D-isoglutaminyl-L-lysyl-(glycyl)-D-alanyl-D-alanine. Glycyl-tRNA(Gly) + Undecaprenyl-diphospho-N-acetylmuramoyl-(N-acetylglucosamine)-L-alanyl-D-isoglutaminyl-L-lysyl-D-alanyl-D-alanine <=> tRNA(Gly) + Undecaprenyl-diphospho-N-acetylmuramoyl-(N-acetylglucosamine)-L-alanyl-D-isoglutaminyl-L-lysyl-(glycyl)-D-alanyl-D-alanine (R08776, EC 2.3.2.16). Catalysed by peptidoglycan pentaglycine glycine transferase (the first glycine): KFV12_01600.
  Undecaprenyl-diphospho-N-acetylmuramoyl-(N-acetylglucosamine)-L-alanyl-D-isoglutaminyl-L-lysyl-(glycyl)-D-alanyl-D-alanine <=> Undecaprenyl-diphospho-N-acetylmuramoyl-(N-acetylglucosamine)-L-alanyl-D-isoglutaminyl-L-lysyl-(glycyl)3-D-alanyl-D-alanine. 2 Glycyl-tRNA(Gly) + Undecaprenyl-diphospho-N-acetylmuramoyl-(N-acetylglucosamine)-L-alanyl-D-isoglutaminyl-L-lysyl-(glycyl)-D-alanyl-D-alanine <=> 2 tRNA(Gly) + Undecaprenyl-diphospho-N-acetylmuramoyl-(N-acetylglucosamine)-L-alanyl-D-isoglutaminyl-L-lysyl-(glycyl)3-D-alanyl-D-alanine (R08777, EC 2.3.2.17). Catalysed by peptidoglycan pentaglycine glycine transferase (the second and third glycine): KFV12_07170.
  Undecaprenyl-diphospho-N-acetylmuramoyl-(N-acetylglucosamine)-L-alanyl-D-isoglutaminyl-L-lysyl-(glycyl)3-D-alanyl-D-alanine <=> Undecaprenyl-diphospho-N-acetylmuramoyl-(N-acetylglucosamine)-L-alanyl-D-isoglutaminyl-L-lysyl-(glycyl)5-D-alanyl-D-alanine. 2 Glycyl-tRNA(Gly) + Undecaprenyl-diphospho-N-acetylmuramoyl-(N-acetylglucosamine)-L-alanyl-D-isoglutaminyl-L-lysyl-(glycyl)3-D-alanyl-D-alanine <=> 2 tRNA(Gly) + Undecaprenyl-diphospho-N-acetylmuramoyl-(N-acetylglucosamine)-L-alanyl-D-isoglutaminyl-L-lysyl-(glycyl)5-D-alanyl-D-alanine (R08778, EC 2.3.2.18). Catalysed by peptidoglycan pentaglycine glycine transferase (the fourth and fifth glycine): KFV12_07175.
  XTP <=> Xanthosine 5'-phosphate. XTP + H2O <=> Xanthosine 5'-phosphate + Diphosphate (R02720, EC 3.6.1.66). Catalysed by XTP/dITP diphosphohydrolase: KFV12_08935.
  Pantetheine <=> Pantetheine 4'-phosphate. ATP + Pantetheine <=> ADP + Pantetheine 4'-phosphate (R02971, EC 2.7.1.33). Catalysed by type II pantothenate kinase: coaW.
  3-Mercaptolactate <=> Mercaptopyruvate. 3-Mercaptolactate + NAD+ <=> Mercaptopyruvate + NADH + H+ (R03104, EC 1.1.1.27). Catalysed by L-lactate dehydrogenase: KFV12_01515.
  UDP-N-acetylmuramoyl-L-alanine <=> UDP-N-acetylmuramate. ATP + UDP-N-acetylmuramate + L-Alanine <=> ADP + Orthophosphate + UDP-N-acetylmuramoyl-L-alanine (R03193, EC 6.3.2.8). Catalysed by UDP-N-acetylmuramate--alanine ligase: KFV12_09520.
  4-Trimethylammoniobutanal <=> 4-Trimethylammoniobutanoate. 4-Trimethylammoniobutanal + NAD+ + H2O <=> 4-Trimethylammoniobutanoate + NADH + H+ (R03283, EC 1.2.1.3). Catalysed by aldehyde dehydrogenase (NAD+): KFV12_03205.
  2',3'-Cyclic AMP <=> 3'-AMP. 2',3'-Cyclic AMP + H2O <=> 3'-AMP (R03537, EC 3.1.4.16). Catalysed by 2',3'-cyclic-nucleotide 2'-phosphodiesterase / 3'-nucleotidase: KFV12_10860; 2',3'-cyclic-nucleotide 2'-phosphodiesterase: KFV12_06215.
  3'-AMP <=> Adenosine. 3'-AMP + H2O <=> Adenosine + Orthophosphate (R01562, EC 3.1.3.6). Catalysed by 2',3'-cyclic-nucleotide 2'-phosphodiesterase / 3'-nucleotidase: KFV12_10860.
  2',3'-Cyclic UMP <=> 3'-UMP. 2',3'-Cyclic UMP + H2O <=> 3'-UMP (R03538, EC 3.1.4.16). Catalysed by 2',3'-cyclic-nucleotide 2'-phosphodiesterase / 3'-nucleotidase: KFV12_10860; 2',3'-cyclic-nucleotide 2'-phosphodiesterase: KFV12_06215.
  3'-UMP <=> Uridine. 3'-UMP + H2O <=> Uridine + Orthophosphate (R01877, EC 3.1.3.6). Catalysed by 2',3'-cyclic-nucleotide 2'-phosphodiesterase / 3'-nucleotidase: KFV12_10860.
  Carbamate <=> Carbamoyl phosphate. ATP + Carbamate <=> ADP + Carbamoyl phosphate (R01395, EC 6.3.5.5). Catalysed by carbamoyl-phosphate synthase large subunit: carB; carbamoyl-phosphate synthase small subunit: carA.
  D-Allose 6-phosphate <=> D-Allulose 6-phosphate (R09030, EC 5.3.1.6). Catalysed by ribose 5-phosphate isomerase B: rpiB.
  L-Selenocysteine <=> L-Alanine + Hydrogen selenide. L-Selenocysteine + Reduced acceptor <=> Hydrogen selenide + L-Alanine + Acceptor (R03599, EC 4.4.1.16). Catalysed by cysteine desulfurase / selenocysteine lyase: KFV12_04230.
  Glutaminyl-tRNA <=> L-Glutamyl-tRNA(Gln). Glutaminyl-tRNA + L-Glutamate + Orthophosphate + ADP <=> L-Glutamyl-tRNA(Gln) + L-Glutamine + ATP + H2O (R03905, EC 6.3.5.7). Catalysed by aspartyl-tRNA(Asn)/glutamyl-tRNA(Gln) amidotransferase subunit A: gatA (KFV12_10905); aspartyl-tRNA(Asn)/glutamyl-tRNA(Gln) amidotransferase subunit B: gatB (KFV12_10900); aspartyl-tRNA(Asn)/glutamyl-tRNA(Gln) amidotransferase subunit C: gatC (KFV12_10910).
  L-Glutamyl-tRNA(Gln) <=> L-Glutamate. ATP + L-Glutamate + tRNA(Gln) <=> AMP + Diphosphate + L-Glutamyl-tRNA(Gln) (R03651, EC 6.1.1.24). Catalysed by nondiscriminating glutamyl-tRNA synthetase: KFV12_12665.
  2',3'-Cyclic CMP <=> 3'-CMP. 2',3'-Cyclic CMP + H2O <=> 3'-CMP (R03929, EC 3.1.4.16). Catalysed by 2',3'-cyclic-nucleotide 2'-phosphodiesterase / 3'-nucleotidase: KFV12_10860; 2',3'-cyclic-nucleotide 2'-phosphodiesterase: KFV12_06215.
  3'-CMP <=> Cytidine. 3'-CMP + H2O <=> Cytidine + Orthophosphate (R02370, EC 3.1.3.6). Catalysed by 2',3'-cyclic-nucleotide 2'-phosphodiesterase / 3'-nucleotidase: KFV12_10860.
  5-Hydroxyindoleacetaldehyde <=> 5-Hydroxyindoleacetate. 5-Hydroxyindoleacetaldehyde + NAD+ + H2O <=> 5-Hydroxyindoleacetate + H+ + NADH (R04903, EC 1.2.1.3). Catalysed by aldehyde dehydrogenase (NAD+): KFV12_03205.
  L-Selenocystathionine <=> Selenohomocysteine. L-Selenocystathionine + H2O <=> Selenohomocysteine + Ammonia + Pyruvate (R04941, EC 4.4.1.13). Catalysed by cysteine-S-conjugate beta-lyase: KFV12_09575.
  L-Selenomethionine <=> Selenomethionyl-tRNA(Met). ATP + L-Selenomethionine + tRNA(Met) <=> AMP + Diphosphate + Selenomethionyl-tRNA(Met) (R04773, EC 6.1.1.10). Catalysed by methionyl-tRNA synthetase: KFV12_07980, metG (KFV12_12945).
  2',3'-Cyclic GMP <=> Guanosine 3'-phosphate. 2',3'-Cyclic GMP + H2O <=> Guanosine 3'-phosphate (R05135, EC 3.1.4.16). Catalysed by 2',3'-cyclic-nucleotide 2'-phosphodiesterase / 3'-nucleotidase: KFV12_10860; 2',3'-cyclic-nucleotide 2'-phosphodiesterase: KFV12_06215.
  Guanosine 3'-phosphate <=> Guanosine. Guanosine 3'-phosphate + H2O <=> Guanosine + Orthophosphate (R02148, EC 3.1.3.6). Catalysed by 2',3'-cyclic-nucleotide 2'-phosphodiesterase / 3'-nucleotidase: KFV12_10860.
  trans-3-Chloroacrylic acid <=> trans-3-Chloroallyl aldehyde. trans-3-Chloroallyl aldehyde + H2O <=> trans-3-Chloroacrylic acid + 2 H+ (R05237, EC 1.2.1.3). Catalysed by aldehyde dehydrogenase (NAD+): KFV12_03205.
  trans-3-Chloroallyl aldehyde <=> trans-3-Chloro-2-propene-1-ol. trans-3-Chloro-2-propene-1-ol + NAD+ <=> trans-3-Chloroallyl aldehyde + NADH + H+ (R05233, EC 1.1.1.1). Catalysed by S-(hydroxymethyl)glutathione dehydrogenase / alcohol dehydrogenase: KFV12_00645.
  cis-3-Chloroacrylic acid <=> cis-3-Chloroallyl aldehyde. cis-3-Chloroallyl aldehyde + H2O <=> cis-3-Chloroacrylic acid + 2 H+ (R05238, EC 1.2.1.3). Catalysed by aldehyde dehydrogenase (NAD+): KFV12_03205.
  cis-3-Chloroallyl aldehyde <=> cis-3-Chloro-2-propene-1-ol. cis-3-Chloro-2-propene-1-ol + NAD+ <=> cis-3-Chloroallyl aldehyde + NADH + H+ (R05234, EC 1.1.1.1). Catalysed by S-(hydroxymethyl)glutathione dehydrogenase / alcohol dehydrogenase: KFV12_00645.
  Chloroacetic acid <=> Chloroacetaldehyde. Chloroacetaldehyde + NAD+ + H2O <=> Chloroacetic acid + NADH + H+ (R05286, EC 1.2.1.3). Catalysed by aldehyde dehydrogenase (NAD+): KFV12_03205.
  Chloroacetic acid <=> Glycolate. Chloroacetic acid + H2O <=> Glycolate + Hydrochloric acid (R05287, EC 3.8.1.2). Catalysed by 2-haloacid dehalogenase: KFV12_09785.
  4-Chlorocatechol <=> 5-Chloro-2-hydroxymuconic semialdehyde. 4-Chlorocatechol + Oxygen <=> 5-Chloro-2-hydroxymuconic semialdehyde (R05406, EC 1.13.11.2). Catalysed by catechol 2,3-dioxygenase: KFV12_11430.
  L-Allothreonine <=> Glycine. L-Allothreonine <=> Glycine + Acetaldehyde (R06171, EC 4.1.2.48). Catalysed by threonine aldolase: KFV12_02140.
  (R)-Lipoate <=> Lipoyl-AMP. ATP + (R)-Lipoate <=> Diphosphate + Lipoyl-AMP (R07770, EC 6.3.1.20). Catalysed by lipoate---protein ligase: KFV12_10210.
  Maltose 6'-phosphate <=> Maltose. Maltose 6'-phosphate + H2O <=> Maltose + Orthophosphate (R10486, EC 3.1.3.90). Catalysed by maltose 6'-phosphate phosphatase: KFV12_02180.
  (S)-2-Aminobutanoate <=> 2-Oxobutanoate. (S)-2-Aminobutanoate + 2-Oxoglutarate <=> 2-Oxobutanoate + L-Glutamate (R10991, EC 2.6.1.42). Catalysed by branched-chain amino acid aminotransferase: KFV12_12515.
  (R)-Lipoate <=> Enzyme N6-(lipoyl)lysine. ATP + (R)-Lipoate + [Lipoyl-carrier protein]-L-lysine <=> Protein N6-(lipoyl)lysine + AMP + Diphosphate (R11143, EC 6.3.1.20). Catalysed by lipoate---protein ligase: KFV12_10210.
  Acyl-[acyl-carrier protein] <=> Acyl phosphate. Acyl-[acyl-carrier protein] + Orthophosphate <=> Acyl phosphate + Acyl-carrier protein (R12240, EC 2.3.1.274). Catalysed by phosphate acyltransferase: plsX (KFV12_05870).
  (R)-Lipoate <=> Lipoylprotein. ATP + (R)-Lipoate + Glycine cleavage system H <=> Lipoylprotein + AMP + Diphosphate (R12433, EC 6.3.1.20). Catalysed by lipoate---protein ligase: KFV12_10210.
  Dihydrolipoate <=> Dihydrolipoyl-AMP. ATP + Dihydrolipoate <=> Dihydrolipoyl-AMP + Diphosphate (R12434). Catalysed by lipoate---protein ligase: KFV12_10210.
  Acyl-[acyl-carrier protein] + Malonyl-[acyl-carrier protein] <=> 3-Oxoacyl-[acyl-carrier protein] + CO2 + Acyl-carrier protein (R02768, EC 2.3.1.179). Catalysed by 3-oxoacyl-[acyl-carrier-protein] synthase II: fabF.

[Other genes on the map]
  atpB (KFV12_11730): F-type H+-transporting ATPase subunit a [K02108]
  KFV12_11720: F0F1 ATP synthase subunit B [K02109]
  atpE (KFV12_11725): F-type H+-transporting ATPase subunit c [K02110]
  atpA (KFV12_11710): F0F1 ATP synthase subunit alpha [K02111; EC 7.1.2.2, 7.2.2.1]
  atpD (KFV12_11700): F0F1 ATP synthase subunit beta [K02112; EC 7.1.2.2, 7.2.2.1]
  atpH (KFV12_11715): F-type H+-transporting ATPase subunit delta [K02113]
  KFV12_11695: F0F1 ATP synthase subunit epsilon [K02114]
  ctaD (KFV12_05205): cytochrome c oxidase subunit I [K02274; EC 7.1.1.9]
  KFV12_07460: b(o/a)3-type cytochrome-c oxidase subunit 1 [K02274; EC 7.1.1.9]
  coxB (KFV12_05200): cytochrome c oxidase subunit II [K02275; EC 7.1.1.9]
  KFV12_07455: cupredoxin domain-containing protein [K02275; EC 7.1.1.9]
  KFV12_05210: cytochrome (ubi)quinol oxidase subunit III [K02276; EC 7.1.1.9]
  KFV12_05215: cytochrome C oxidase subunit IV family protein [K02277; EC 7.1.1.9]
  mecB (KFV12_00185): PBP2a family beta-lactam-resistant peptidoglycan transpeptidase MecB [K02545; EC 3.4.16.4]
  KFV12_01525: glucosamine-6-phosphate deaminase [K02564; EC 3.5.99.6]
  KFV12_09465: penicillin-binding protein [K03693]
  KFV12_04315: NAD(P)/FAD-dependent oxidoreductase [K03885; EC 1.6.5.9]
  KFV12_04330: NAD(P)/FAD-dependent oxidoreductase [K03885; EC 1.6.5.9]
  KFV12_07585: ubiquinol-cytochrome c reductase iron-sulfur subunit [K03886; EC 7.1.1.8]
  KFV12_07580: cytochrome b6 [K03887; EC 7.1.1.8]
  KFV12_07575: c-type cytochrome [K03888; EC 7.1.1.8]
  KFV12_10685: glycosyltransferase [K04478; EC 2.4.99.28]
  KFV12_07500: penicillin-binding protein [K05366; EC 2.4.99.28, 3.4.16.4]
  KFV12_01495: D-alanyl-D-alanine carboxypeptidase [K07258; EC 3.4.16.4]
  KFV12_10945: M15 family metallopeptidase [K07260; EC 3.4.17.14]
  KFV12_10950: M15 family metallopeptidase [K07260; EC 3.4.17.14]
  crtI (KFV12_00570): phytoene desaturase [K10210; EC 1.14.99.44]
  KFV12_11020: aldehyde dehydrogenase [K25072; EC 1.2.99.10, 1.2.99.-]

[Modules complete in this genome]
  Cysteine biosynthesis, serine => cysteine (M00021)
  Shikimate pathway, phosphoenolpyruvate + erythrose-4P => chorismate (M00022)
  Riboflavin biosynthesis, plants and bacteria, GTP => riboflavin/FMN/FAD (M00125)
  Tetrahydrofolate biosynthesis, GTP => THF (M00126)
  C10-C20 isoprenoid biosynthesis, bacteria (M00364)
  De novo purine biosynthesis, PRPP + glutamine => IMP (M00048)
  Adenine ribonucleotide biosynthesis, IMP => ADP,ATP (M00049)
  Guanine ribonucleotide biosynthesis, IMP => GDP,GTP (M00050)
  Pyrimidine ribonucleotide biosynthesis, UMP => UDP/UTP,CDP/CTP (M00052)
  Deoxyribonucleotide biosynthesis, ADP/GDP/CDP/UDP => dATP/dGTP/dCTP/dUTP (M00053)
  Methionine salvage pathway (M00034)
  Polyamine biosynthesis, arginine => agmatine => putrescine => spermidine (M00133)
  C1-unit interconversion, prokaryotes (M00140)
  Formaldehyde assimilation, ribulose monophosphate pathway (M00345)
  Histidine degradation, histidine => N-formiminoglutamate => glutamate (M00045)
  Citrate cycle, first carbon oxidation, oxaloacetate => 2-oxoglutarate (M00010)
  Citrate cycle, second carbon oxidation, 2-oxoglutarate => oxaloacetate (M00011)
  Glycolysis, core module involving three-carbon compounds (M00002)
  Gluconeogenesis, oxaloacetate => fructose-6P (M00003)
  Pentose phosphate pathway (Pentose phosphate cycle) (M00004)
  PRPP biosynthesis, ribose-5P => PRPP (M00005)
  Pentose phosphate pathway, oxidative phase, glucose-6P => ribulose-5P (M00006)
  Glycolysis (Embden-Meyerhof pathway), glucose => pyruvate (M00001)
  NAD biosynthesis, aspartate => quinolinate => NAD (M00115)
  Menaquinone biosynthesis, chorismate (+ polyprenyl-PP) => menaquinol (M00116)
  Pantothenate biosynthesis, valine/L-aspartate => pantothenate (M00119)
  Pentose phosphate pathway, non-oxidative phase, fructose-6P => ribose-5P (M00007)
  Citrate cycle (TCA cycle, Krebs cycle) (M00009)
  Threonine biosynthesis, aspartate => homoserine => threonine (M00018)
  Coenzyme A biosynthesis, pantothenate => CoA (M00120)
  C5 isoprenoid biosynthesis, non-mevalonate pathway (M00096)
  Cytochrome bc1 complex respiratory unit (M00151)
  Cytochrome c oxidase, prokaryotes (M00155)
  UDP-Glc biosynthesis, Glc => UDP-Glc (M00549)
  Glycine cleavage system (M00621)
  F-type ATPase, prokaryotes and chloroplasts (M00157)
  Phosphate acetyltransferase-acetate kinase pathway, acetyl-CoA => acetate (M00579)
  Fatty acid biosynthesis, initiation (M00082)
  Fatty acid biosynthesis, elongation (M00083)
  Pyruvate oxidation, pyruvate => acetyl-CoA (M00307)
  Glycogen biosynthesis, glucose-1P => glycogen/starch (M00854)
  Lipoic acid biosynthesis, animals and bacteria, octanoyl-ACP => dihydrolipoyl-H => dihydrolipoyl-E2 (M00883)
  Molybdenum cofactor biosynthesis, GTP => molybdenum cofactor (M00880)
  UDP-L-FucNAc biosynthesis, UDP-GlcNAc => UDP-L-FucNAc (M00923)
  Proline degradation, proline => glutamate (M00970)
  Proline metabolism (M00972)
  Heme biosynthesis, bacteria, glutamyl-tRNA => coproporphyrin III => heme (M00926)
  UDP-GlcNAc biosynthesis, prokaryotes, Fru-6P => UDP-GlcNAc (M00909)
  Pyridoxal phosphate biosynthesis, R5P + glyceraldehyde-3P + glutamine => pyridoxal-P (M00916)
  Thiamine salvage pathway, HMP/HET => TMP (M00899)
  UDP-MurNAc biosynthesis, Fru-6P => UDP-MurNAc (M00995)
  PreQ1 biosynthesis, GTP => 7-Aminomethyl-7-deazaguanine (M00988)
  UDP-ManNAcA biosynthesis, UDP-GlcNAc => UDP-ManNAcA (M01014)
